One subsystem of output (mishakula-group/BioEMMA_article), a genome-scale metabolic model of an organism or community that the file does not name: 7 reactions and 3 genes.

reaction | equation | compartment | EC | gene rule | PMID
Uroporphyrinogen-III carboxy-lyase | 4 H+ + UroporphyrinogenIII => 4 CO2 + CoproporphyrinogenIII | cytosol | 4.1.1.37 | BJKHBEAE_04068 | -
Coproporphyrinogen:oxygen oxidoreductase(decarboxylating) | 2 H+ + O2 + CoproporphyrinogenIII => 2 H2O + 2 CO2 + ProtoporphyrinogenIX | cytosol | 1.3.3.3 | BJKHBEAE_01271 | -
Protoporphyrinogen-IX:oxygen oxidoreductase | 3 O2 + 2 ProtoporphyrinogenIX => 6 H2O + 2 Protoporphyrin | cytosol | 1.3.3.4 | BJKHBEAE_03123 | -
protoporphyrinogen oxidase (aerobic) | 1.5 O2 + ProtoporphyrinogenIX => 3 H2O + Protoporphyrin | cytosol | 1.3.3.4 | BJKHBEAE_03123 | -
protoporphyrinogen oxidase (anaerobic) | 3 Fumarate + ProtoporphyrinogenIX => Protoporphyrin + 3 Succinate | cytosol | 1.3.3.4 | BJKHBEAE_03123 | -
coproporphyrinogen oxidase | 2 H+ + 2 O2 + CoproporphyrinogenIII => 2 CO2 + 2 H2O2 + ProtoporphyrinogenIX | cytosol | 1.3.3.3 | BJKHBEAE_01271 | -
Uroporphyrinogen I carboxy-lyase | 4 H+ + UroporphyrinogenI => 4 CO2 + CoproporphyrinogenI | cytosol | 4.1.1.37 | BJKHBEAE_04068 | -

Subsystem: 3,8-divinyl-chlorophyllide a biosynthesis I (aerobic, light-dependent)